m9-EX_glc_e7.44-EX_h2o2_e0.5-oxidative_stress_7minContext_Model (extrevaro/e-merlin): Alternate Carbon Metabolism
Organism: Pseudomonas putida KT2440
47 reactions and 70 genes.
The model file names no subsystems; reactions are grouped by the subsystem or pathway that their identifiers have in BiGG, VMH, KEGG or MetaCyc, so a group may be only a fragment of its pathway.

1. Allantoate amidohydrolase, EC 3.5.3.9
   Allantoate + 2 H+ + 2 H2O -> CO2 + 2 Ammonium + (-)-Ureidoglycolate  (cytosol)
   Genes: PP_0614 or PP_3530 or PP_4034

2. Altronate hydrolase, EC 4.2.1.7
   D-Altronate -> 2-Dehydro-3-deoxy-D-gluconate + H2O  (cytosol)
   Genes: PP_2834

3. 2-dehydro-3-deoxygluconokinase, EC 2.7.1.178, 2.7.1.45
   2-Dehydro-3-deoxy-D-gluconate + ATP C10H12N5O13P3 -> 2-Dehydro-3-deoxy-D-gluconate 6-phosphate + ADP C10H12N5O10P2 + H+  (cytosol)
   Genes: PP_3378

4. Arginine deiminase, EC 3.5.3.6
   L-Arginine + H2O -> L-Citrulline + Ammonium  (cytosol)
   Genes: PP_1001

5. Cytidine hydrolase, EC 3.2.2.3, 3.2.2.8
   Cytidine + H2O -> Cytosine + D-Ribose  (cytosol)
   Genes: PP_2460

6. Ribokinase, EC 2.7.1.15
   ATP C10H12N5O13P3 + D-Ribose -> ADP C10H12N5O10P2 + H+ + Alpha-D-Ribose 5-phosphate  (cytosol)
   Genes: PP_2458

7. Phosphopentomutase, EC 5.4.2, 5.4.2.2, 5.4.2.7
   Alpha-D-Ribose 1-phosphate <-> Alpha-D-Ribose 5-phosphate  (cytosol)
   Genes: PP_1777 or PP_5288

8. Galactarate dehydratase, EC 4.2.1.42
   D-Galactarate -> 5-Dehydro-4-deoxy-D-glucarate + H2O  (cytosol)
   Genes: PP_3601

9. Gamma-glutamyl-gamma-aminobutyric acid hydrolase, EC 3.5.1.94
   Gamma-glutamyl-gamma aminobutyric acid + H2O -> 4-Aminobutanoate + L-Glutamate  (cytosol)
   Genes: PP_1842 or PP_2179 or PP_3598 or PP_5298

10. Gamma glutamyl putrescine synthase, EC 6.3.1.11
   ATP C10H12N5O13P3 + L-Glutamate + Putrescine -> ADP C10H12N5O10P2 + Gamma-glutamyl-putrescine + H+ + Phosphate  (cytosol)
   Genes: PP_2178 or PP_3148 or PP_4399 or PP_4547 or PP_5183 or PP_5184 or PP_5299

11. Gamma glutamyl putrescine oxidase
   Gamma-glutamyl-putrescine + H2O + O2 -> Gamma-glutamyl-gamma-butyraldehyde + Hydrogen peroxide + Ammonium  (cytosol)
   Genes: PP_2448 or PP_3146 or PP_4020 or PP_4548 or PP_5273

12. Gluconokinase, EC 2.7.1.12
   ATP C10H12N5O13P3 + D-Gluconate -> 6-Phospho-D-gluconate + ADP C10H12N5O10P2 + H+  (cytosol)
   Genes: PP_3416

13. Hydroxypyruvate isomerase, EC 5.3.1.22
   Hydroxypyruvate <-> 2-Hydroxy-3-oxopropanoate  (cytosol)
   Genes: PP_4298

14. Tartronate semialdehyde reductase, EC 1.1.1, 1.1.1.60
   2-Hydroxy-3-oxopropanoate + H+ + NADH <-> (R)-Glycerate + NAD+  (cytosol)
   Genes: PP_4299

15. Lactaldehyde dehydrogenase, EC 1.2.1.22
   L-Lactaldehyde + H2O + NAD+ -> 2 H+ + L-Lactate + NADH  (cytosol)
   Genes: PP_0545 or PP_2694

16. Mannose-6-phosphate isomerase, EC 5.3.1.8
   D-Mannose 6-phosphate <-> D-Fructose 6-phosphate  (cytosol)
   Genes: PP_1277 or PP_1776

17. 3-Methylbutanoyl-CoA:(acceptor) 2,3-oxidoreductase, EC 1.3.8.4, 1.3.8.7, 1.3.99.10
   FAD + Isovaleryl-CoA -> 3-Methylbut-2-enoyl-CoA + FADH2  (cytosol)
   Genes: PP_4064

18. 2-methylcitrate synthase, EC 2.3.3.5
   H2O + Oxaloacetate + Propanoyl-CoA -> 2-Methylcitrate + CoA + H+  (cytosol)
   Genes: PP_2335

19. 2-methylcitrate dehydratase, EC 4.2.1.79
   2-Methylcitrate -> Cis-2-Methylaconitate + H2O  (cytosol)
   Genes: PP_2338

20. 2-methylisocitrate dehydratase, EC 4.2.1.99
   Cis-2-Methylaconitate + H2O <-> Methylisocitrate  (cytosol)
   Genes: PP_2336

21. Methylisocitrate lyase, EC 4.1.3.30
   Methylisocitrate <-> Succinate + Pyruvate  (cytosol)
   Genes: PP_2334

22. Propanoyl-CoA: succinate CoA-transferase, EC 2.8.3.1
   Propanoyl-CoA + Succinate -> Propionate (n-C3:0) + Succinyl-CoA  (cytosol)
   Genes: PP_0154

23. Maltooligosyltrehalose synthase (maltotetraose)
   Maltotetraose -> Maltosyltrehalose  (cytosol)
   Genes: PP_4053

24. Maltooligosyltrehalose trehalohydrolase (maltosyltrehalose)
   H2O + Maltosyltrehalose -> Maltose C12H22O11 + Trehalose  (cytosol)
   Genes: PP_4051

25. Maltose trehalose isomerase, EC 5.4.99.16
   Trehalose <-> Maltose C12H22O11  (cytosol)
   Genes: PP_2918 or PP_4059

26. Phosphoglucomutase, EC 5.4.2.2, 5.4.2.5, 5.4.2.8
   D-Glucose 1-phosphate <-> D-Glucose 6-phosphate  (cytosol)
   Genes: PP_1777 or PP_3578 or PP_5288

27. Ribose 1-phosphokinase
   ATP C10H12N5O13P3 + Alpha-D-Ribose 1-phosphate -> ADP C10H12N5O10P2 + H+ + D-Ribose 1,5-bisphosphate  (cytosol)

28. Ribose-1,5-bisphosphokinase, EC 2.7.4.23
   ATP C10H12N5O13P3 + D-Ribose 1,5-bisphosphate -> ADP C10H12N5O10P2 + 5-Phospho-alpha-D-ribose 1-diphosphate  (cytosol)
   Genes: PP_4469

29. Ring 1,2-epoxyphenylacetyl-CoA isomerase (oxepin-CoA forming)
   Ring 1,2-epoxyphenylacetyl-CoA <-> 2-oxepin-2(3H)-ylideneacetyl-CoA  (cytosol)
   Genes: PP_3283

30. Oxepin-CoA hydrolase/ 3-oxo-5,6-dehydrosuberyl-CoA semialdehyde dehydrogenase (NADP+)
   2-oxepin-2(3H)-ylideneacetyl-CoA + 2 H2O + NADP+ -> 3-oxo-5,6-dehydrosuberyl-CoA + 2 H+ + NADPH  (cytosol)
   Genes: PP_3270

31. 3-oxo-5,6-dehydrosuberyl-CoA thiolase, EC 2.3.1.223
   3-oxo-5,6-dehydrosuberyl-CoA + CoA -> 2,3-dehydroadipyl-CoA + Acetyl-CoA  (cytosol)
   Genes: PP_3280 and PP_3283

32. 2,3-dehydroadipyl-CoA hydratase, EC 4.2.1.17
   2,3-dehydroadipyl-CoA + H2O <-> (3S)-3-Hydroxyadipyl-CoA  (cytosol)
   Genes: PP_3284

33. 3-hydroxyadipyl-CoA dehydrogenase (NAD+), EC 1.1.1.157, 1.1.1.35
   (3S)-3-Hydroxyadipyl-CoA + NAD+ <-> H+ + NADH + 3-Oxoadipyl-CoA  (cytosol)
   Genes: PP_3282

34. Taurine dioxygenase, EC 1.14.11.17
   2-Oxoglutarate + O2 + Taurine C2H7NO3S -> Aminoacetaldehyde + CO2 + H+ + Sulfite + Succinate  (cytosol)
   Genes: PP_0169 or PP_0230

35. UDPglucose 4-epimerase, EC 5.1.3.2
   UDPglucose <-> UDPgalactose  (cytosol)
   Genes: PP_0551 or PP_1803 or PP_3129

36. Uridine hydrolase, EC 3.2.2.3
   H2O + Uridine -> D-Ribose + Uracil  (cytosol)
   Genes: PP_2460

37. Acyl-CoA dehydrogenase (pentanoyl-CoA)
   FAD + Pentanoyl-CoA <-> FADH2 + Pent-2-enoyl-CoA  (cytosol)
   Genes: PP_1893 or PP_2216

38. NADPH-dependent curcumin reductase
   H+ + NADPH + Curcumin -> NADP+ + Dihydrocurcumin  (cytosol)
   Genes: PP_2476

39. NADPH-dependent dihydrocurcumin reductase
   H+ + NADPH + Dihydrocurcumin -> NADP+ + Tetrahydrocurcumin  (cytosol)
   Genes: PP_2476

40. Arabinose-5-phosphate isomerase, EC 5.3.1.13
   D-Ribulose 5-phosphate <-> D-Arabinose 5-phosphate  (cytosol)
   Genes: PP_0957 or PP_1806

41. Adenosine hydrolase, EC 3.2.2.1, 3.2.2.7, 3.2.2.8
   Adenosine + H2O -> Adenine + D-Ribose  (cytosol)
   Genes: PP_2460

42. Alcohol dehydrogenase (glycerol), EC 1.1.1.21, 1.1.1.72
   D-Glyceraldehyde + H+ + NADH <-> Glycerol + NAD+  (cytosol)
   Genes: PP_0545 or PP_1616 or PP_2694

43. Glycerol kinase, EC 2.7.1.30
   ATP C10H12N5O13P3 + Glycerol -> ADP C10H12N5O10P2 + H+ + Glycerol 3-phosphate  (cytosol)
   Genes: PP_1075

44. Glycerol-3-phosphate dehydrogenase (NADP), EC 1.1.1.94
   Glycerol 3-phosphate + NADP+ <-> Dihydroxyacetone phosphate + H+ + NADPH  (cytosol)
   Genes: PP_4169

45. Aldehyde dehydrogenase (phenylacetaldehyde, NAD), EC 1.2.1.39, 1.2.1.5
   H2O + NAD+ + Phenylacetaldehyde -> 2 H+ + NADH + Phenylacetic acid  (cytosol)
   Genes: PP_2680 or (PP_3463 and PP_3464 and PP_3465)

46. Phenylacetate-CoA ligase, EC 6.2.1.30
   ATP C10H12N5O13P3 + CoA + Phenylacetic acid -> AMP C10H12N5O7P + Diphosphate + Phenylacetyl-CoA  (cytosol)
   Genes: PP_3279

47. Aldehyde dehydrogenase (acetaldehyde, NAD), EC 1.2.1.3, 1.2.1.5
   Acetaldehyde + H2O + NAD+ -> Acetate + 2 H+ + NADH  (cytosol)
   Genes: PP_0545 or PP_2589 or PP_2694